NP_bin_49_pep (JianfengLiu1/Biohydrogen_GEMs_iMeta): Cofactor and Prosthetic Group Metabolism
Organism: an organism or community that the file does not name
8 reactions and 4 genes.
The model file names no subsystems; reactions are grouped by the subsystem or pathway that their identifiers have in BiGG, VMH, KEGG or MetaCyc, so a group may be only a fragment of its pathway.

reaction | equation | compartment | EC | gene rule | PMID
GTPDPK_1: ATP:GTP 3'-diphosphotransferase | ATP + GTP => AMP + Guanosine 3'-diphosphate 5'-triphosphate + H+ | cytosol | 2.7.6.5 | NP_bin_49_GM000177 | -
NP1_1: Nucleotide phosphatase | Nicotinate D-ribonucleoside + Phosphate <=> Nicotinate + Alpha-D-Ribose 1-phosphate + H+ | cytosol | - | - | -
PPNCL2_1: Phosphopantothenate-cysteine ligase | D-4'-Phosphopantothenate + CTP + L-Cysteine => N-((R)-4-Phosphopantothenoyl)-L-cysteine + CMP + Diphosphate + H+ | cytosol | - | NP_bin_49_GM000787 | -
RBFSa_1: Riboflavin synthase | 4-(1-D-Ribitylamino)-5-aminouracil + 3,4-dihydroxy-2-butanone 4-phosphate => 6,7-Dimethyl-8-(1-D-ribityl)lumazine + 2 H2O + Phosphate | cytosol | - | NP_bin_49_GM000612 | -
SUCBZL_1: O-succinylbenzoate-CoA ligase | ATP + CoA + O-Succinylbenzoate => AMP + Diphosphate + O-Succinylbenzoyl-CoA | cytosol | - | - | -
GCCa_1: Glycine-cleavage complex | GcvH N6-(lipoyl)lysine + Glycine + H+ => CO2 + S-Aminomethyldihydrolipoylprotein (gcvH) | cytosol | - | NP_bin_49_GM001178 | -
GCCb_1: Glycine cleavage complex | S-Aminomethyldihydrolipoylprotein (gcvH) + 5,6,7,8-Tetrahydrofolate => Dihydrolipolprotein (gcvH) + 5,10-Methylenetetrahydrofolate + Ammonium | cytosol | - | NP_bin_49_GM001178 | -
GCCc_1: Glycine-cleavage complex | Dihydrolipolprotein (gcvH) + NAD+ <=> GcvH N6-(lipoyl)lysine + H+ + NADH | cytosol | - | NP_bin_49_GM001178 | -